61648.5 (emmamglass/ProbioticsAndWomensHealth): Glutathione metabolism
Organism: Kluyvera intermedia
13 reactions and 21 genes.
The model file names no subsystems; reactions are grouped by the subsystem or pathway that their identifiers have in BiGG, VMH, KEGG or MetaCyc, so a group may be only a fragment of its pathway.
Identifiers like kin:AB182_21105 are KEGG genes, often of other species, which seem to stand in for this genome's matching genes.

1. S-adenosylmethioninamine:cadaverine 3-aminopropyltransferase, EC 2.5.1.16
   Cadaverine + S-Adenosylmethioninamine ⇌ Aminopropylcadaverine + H+ + 5-Methylthioadenosine  (cytosol)
   Genes: kin:AB182_21105 or samb:SAM23877_7155

2. Isocitrate Dehydrogenase (Nadp+), EC 1.1.1.42
   NADP + Isocitrate → NADPH + CO2 + 2-Oxoglutarate  (cytosol)
   Genes: kin:AB182_09780

3. (5-Glutamyl)-peptide:amino-acid 5-glutamyltransferase, EC 2.3.2.2
   R-S-Glutathione + H2O ⇌ R-S-Cysteinylglycine + L-Glutamate  (cytosol)
   Genes: bxe:Bxe_B1050 or kin:AB182_27195

4. Gamma-Glutamylcysteine Synthetase, EC 6.3.2.2
   L-Glutamate + ATP + L-Cysteine → gamma-Glutamylcysteine + ADP + Phosphate + H+  (cytosol)
   Genes: mdr:MDOR_17750 or kin:AB182_04995 or kin:AB182_18425

5. Glutathione Synthase, EC 6.3.2.3
   ATP + Glycine + gamma-Glutamylcysteine → ADP + Phosphate + GSH + H+  (cytosol)
   Genes: kin:AB182_03610

6. GLUTATHIONE PEROXIDASE 6, EC 1.11.1.9
   H2O2 + 2 GSH → 2 H2O + Oxidized glutathione  (cytosol)
   Genes: kin:AB182_10290 or kin:AB182_11165

7. Glutathione Reductase (Nadph), EC 1.6.4.2, 1.8.1.7
   NADPH + H+ + Oxidized glutathione ⇌ NADP + 2 GSH  (cytosol)
   Genes: kin:AB182_26800

8. gamma-L-Glutamyl-L-cysteinyl-glycine:spermidine ligase (ADP-forming), EC 6.3.1.8, 6.3.1.9
   ATP + GSH + Spermidine → Glutathionylspermidine + ADP + Phosphate + H+  (cytosol)
   Genes: orb:IPMB12_02005 or hpr:PARA_09880

9. gamma-L-Glutamyl-L-cysteinyl-glycine:spermidine amidase, EC 3.5.1.-, 3.5.1.78
   H2O + Glutathionylspermidine ⇌ GSH + Spermidine  (cytosol)
   Genes: orb:IPMB12_02005 or hpr:PARA_09880

10. Glutathione:L-Amino-Acid 5-Glutamyltransferase, EC 2.3.2.2
   GSH + L-Amino acid ⇌ (5-L-Glutamyl)-L-amino acid + Cys-Gly  (cytosol)
   Genes: bxe:Bxe_B1050 or kin:AB182_27195

11. L-cysteinylglycine dipeptidase, EC 3.4.11.1, 3.4.11.2, 3.4.11.23
   Cys-Gly + H2O ⇌ Glycine + L-Cysteine  (cytosol)
   Genes: kin:AB182_16280 or kin:AB182_05895 or hsd:SD1D_1627 or nii:Nit79A3_1360 or kin:AB182_20475 or kin:AB182_22340 or aba:Acid345_1504

12. Cytosol Aminopeptidase, EC 3.4.11.1, 3.4.11.2, 3.4.11.23
   R-S-Cysteinylglycine + H2O ⇌ R-S-Alanine + Glycine  (cytosol)
   Genes: kin:AB182_16280 or kin:AB182_05895 or hsd:SD1D_1627 or nii:Nit79A3_1360 or kin:AB182_20475 or kin:AB182_22340 or aba:Acid345_1504

13. Glutathione Gamma-Glutamylaminopeptidase, EC 2.3.2.2, 3.4.19.13
   H2O + GSH ⇌ L-Glutamate + Cys-Gly  (cytosol)
   Genes: bxe:Bxe_B1050 or kin:AB182_27195

Genes: mdr:MDOR_17750, kin:AB182_04995, kin:AB182_18425, kin:AB182_16280, kin:AB182_05895, hsd:SD1D_1627, nii:Nit79A3_1360, kin:AB182_20475, kin:AB182_22340, aba:Acid345_1504, kin:AB182_21105, samb:SAM23877_7155, kin:AB182_03610, kin:AB182_10290, kin:AB182_11165, orb:IPMB12_02005, hpr:PARA_09880, kin:AB182_09780, bxe:Bxe_B1050, kin:AB182_27195, kin:AB182_26800